blankName (saracardoso/Metabolic_Models): Fatty acid oxidation (part 3 of 3)
Organism: Homo sapiens
455 reactions and 65 genes.

307. RE3120R (MAR03404), EC 1.2.1.48
   (5Z,8Z,11Z,14Z,17Z)-eicosapentaenoyl-CoA + H+ + malonyl-CoA -> CO2 + CoA + 3-oxo-docosa-7,10,13,16,19-all-cis-pentaenoyl-CoA  (endoplasmic reticulum)
   Genes: ELOVL5 or ELOVL1 or ELOVL6 or ELOVL2
   Evidence: PMID 10970790

308. RE3121R (MAR03405), EC 6.2.1.24
   H+ + NADPH + 3-oxo-docosa-7,10,13,16,19-all-cis-pentaenoyl-CoA <-> NADP+ + 3(S)-hydroxy-docosa-7,10,13,16,19-all-cis-pentaenoyl-CoA  (endoplasmic reticulum)
   Genes: ELOVL1
   Evidence: PMID 10970790

309. RE3122R (MAR03410), EC 1.2.1.48
   3(S)-hydroxy-docosa-7,10,13,16,19-all-cis-pentaenoyl-CoA <-> H2O + 2-trans-7,10,13,16,19-all-cis-docosahexaenoyl-CoA  (endoplasmic reticulum)
   Genes: ELOVL1
   Evidence: PMID 10970790

310. RE3119R (MAR03403), EC 1.14.11.18
   H+ + NADPH + 2-trans-7,10,13,16,19-all-cis-docosahexaenoyl-CoA <-> (7Z,10Z,13Z,16Z,19Z)-docosapentaenoyl-CoA + NADP+  (endoplasmic reticulum)
   Genes: ELOVL1
   Evidence: PMID 10970790

311. RE3147C (MAR03437)
   (4Z,7Z,10Z,13Z,16Z,19Z)-docosahexaenoyl-CoA + 3 H+ + NADPH -> (7Z,10Z,13Z,16Z)-docosatetraenoyl-CoA + NADP+  (cytosol)
   Evidence: PMID 10970790 Closed in the default model.

312. RE3148C (MAR03439)
   (7Z,10Z,13Z,16Z)-docosatetraenoyl-CoA + malonyl-CoA -> 3-oxo-tetracosa-9,12,15,18,21-all-cis-pentaenoyl-CoA + CO2 + CoA + H+  (cytosol)
   Genes: ELOVL5 or ELOVL4 or ELOVL6 or ELOVL2
   Evidence: PMID 10970790 Closed in the default model.

313. RE3147R (MAR03438)
   (4Z,7Z,10Z,13Z,16Z,19Z)-docosahexaenoyl-CoA + 3 H+ + NADPH <-> (7Z,10Z,13Z,16Z)-docosatetraenoyl-CoA + NADP+  (endoplasmic reticulum)
   Genes: ELOVL1
   Evidence: PMID 10970790

314. RE3161R (MAR03485)
   H+ + linoleoyl-CoA + malonyl-CoA -> CO2 + CoA + 3-oxoeicosa-cis,cis-11,14-dienoyl-CoA  (endoplasmic reticulum)
   Genes: ELOVL5 or ELOVL1 or ELOVL6 or ELOVL2
   Evidence: PMID 10970790

315. RE3162R (MAR03487)
   H+ + NADPH + 3-oxoeicosa-cis,cis-11,14-dienoyl-CoA <-> NADP+ + (3S)-hydroxy-eicosa-cis,cis-11,14-dienoyl-CoA  (endoplasmic reticulum)
   Genes: ELOVL1
   Evidence: PMID 10970790

316. RE3163R (MAR03490)
   (3S)-hydroxy-eicosa-cis,cis-11,14-dienoyl-CoA <-> H2O + trans,cis,cis-2,11,14-eicosatrienoyl-CoA  (endoplasmic reticulum)
   Genes: ELOVL1
   Evidence: PMID 10970790

317. RE3164R (MAR03492)
   H+ + NADPH + trans,cis,cis-2,11,14-eicosatrienoyl-CoA <-> (11Z,14Z)-eicosadienoyl-CoA + NADP+  (endoplasmic reticulum)
   Genes: ELOVL1
   Evidence: PMID 10970790

318. RE3165R (MAR03494)
   dihomo-gamma-linolenoyl-CoA + H+ + malonyl-CoA -> CO2 + CoA + 3-oxo-docosa-cis,cis,cis-10,13,16-trienoyl-CoA  (endoplasmic reticulum)
   Genes: ELOVL5 or ELOVL1 or ELOVL6 or ELOVL2
   Evidence: PMID 10970790

319. RE3166R (MAR03495), EC 6.2.1.3
   H+ + NADPH + 3-oxo-docosa-cis,cis,cis-10,13,16-trienoyl-CoA <-> NADP+ + 3(S)-hydroxy-10,13,16-all-cis-docosatrienoyl-CoA  (endoplasmic reticulum)
   Genes: ELOVL1
   Evidence: PMID 10970790

320. RE3167R (MAR03496), EC 1.3.1.70
   3(S)-hydroxy-10,13,16-all-cis-docosatrienoyl-CoA <-> H2O + trans,cis,cis,cis-2,10,13,16-docosatetraenoyl-CoA  (endoplasmic reticulum)
   Genes: ELOVL1
   Evidence: PMID 10970790

321. RE3168R (MAR03497), EC 2.3.1.16
   H+ + NADPH + trans,cis,cis,cis-2,10,13,16-docosatetraenoyl-CoA <-> 10,13,16-docosatrienoyl-CoA + NADP+  (endoplasmic reticulum)
   Genes: ELOVL1
   Evidence: PMID 10970790

322. Transport of 2-Methylcrotonoyl Coenzyme A into Cytosol (MAR04438)
   tiglyl-CoA [mitochondria] <-> tiglyl-CoA [cytosol]
   Genes: DBI
   Evidence: PMID 20511713, 11859412, 16908521, 8001684

323. Transport of (R)-3-Hydroxybutanoyl Coenzyme A into Cytosol (MAR04439)
   (R)-3-hydroxybutanoyl-CoA [mitochondria] <-> (R)-3-hydroxybutanoyl-CoA [cytosol]
   Genes: DBI
   Evidence: PMID 20511713, 11859412, 16908521, 8001684

324. Transport of Decenoyl Carnitine into Extra Cellular Space (MAR04463)
   Decenoyl Carnitine [cytosol] -> Decenoyl Carnitine [extracellular]
   Evidence: PMID 19720082 Closed in the default model.

325. Transport of Butyryl Carnitine into the Extra Cellular Space (MAR04659), EC 1.1.1.62
   O-butanoylcarnitine [cytosol] -> O-butanoylcarnitine [extracellular]
   Evidence: PMID 19720082 Closed in the default model.

326. Transport of Octenoyl Carnitine into the Extra Cellular Space (MAR04751)
   Octenoyl Carnitine [cytosol] -> Octenoyl Carnitine [extracellular]
   Evidence: PMID 12828998 Closed in the default model.

327. Transport of Octanoyl Carnitine into the Extra Cellular Space (MAR04753)
   L-octanoylcarnitine [cytosol] -> L-octanoylcarnitine [extracellular]
   Evidence: PMID 19720082 Closed in the default model.

328. Transport of Decanoate (N-C10:0) into the E.R. by Diffusion (MAR04783)
   decanoic acid [cytosol] <-> decanoic acid [endoplasmic reticulum]
   Evidence: PMID 20086080, 16829065, 19801636, 10446294

329. Fatty Acid Omega Oxidation (Mc10->W-Ohmc10), Endoplasmatic Reticulum (MAR06348)
   H+ + NADPH + O2 + decanoic acid -> H2O + NADP+ + W-Hydroxydecanoicacid  (endoplasmic reticulum)
   Genes: CYP4F2 and CYP4F3

330. Transport of W-Hydroxydecanoic Acid by Diffusion (MAR06724)
   W-Hydroxydecanoicacid [endoplasmic reticulum] <-> W-Hydroxydecanoicacid [cytosol]
   Evidence: PMID 10331655, 11478366

331. Fatty Acid Omega Oxidation (W-Ohmc10->Dc10) (MAR06376)
   H2O + 2 NAD+ + W-Hydroxydecanoicacid -> 3 H+ + 2 NADH + Sebacicacid  (cytosol)
   Genes: ALDH3A2 and ADH5

332. Activation of Sebacic Acidd (MAR06804)
   ATP + CoA + Sebacicacid -> AMP + PPi + Sebacoyl Coenzyme A  (cytosol)
   Evidence: PMID 16103133 Closed in the default model.

333. Transport of Sebacic Acid into Cytosol (Diffusion) (MAR06805)
   Sebacicacid [peroxisome] <-> Sebacicacid [cytosol]
   Evidence: PMID 20086080, 16829065, 19801636, 10446294

334. Transport of Dodecenoyl Carnitine into Extra Cellular Space (MAR04798)
   Dodecenoyl Carnitine [cytosol] -> Dodecenoyl Carnitine [extracellular]
   Evidence: PMID 20026021 Closed in the default model.

335. Transport of Decadienoyl Carnitine into the Extra Cellular Space (MAR04801)
   Decadienoyl Carnitine [cytosol] -> Decadienoyl Carnitine [extracellular]
   Evidence: PMID 21215187 Closed in the default model.

336. Absorption Or Uptake of 13-Docosenoic Acid into Cells (MAR04805)
   ATP [cytosol] + cis-erucic acid [extracellular] + CoA [cytosol] -> AMP [cytosol] + PPi [cytosol] + 13-Docosenoyl Coenzyme A [cytosol]
   Genes: SLC27A5 or SLC27A6 or SLC27A1 or SLC27A2 or SLC27A3 or SLC27A4
   Evidence: PMID 16868315, 17901542, 16357361, 17495600

337. Transport of Docosanoic Acid by Diffusion (MAR04807)
   behenic acid [cytosol] <-> behenic acid [endoplasmic reticulum]
   Evidence: PMID 10331655, 11478365

338. Fatty Acid Omega Oxidation by Hydroxylases (C22->C22Dc), Endoplasmatic Reticulum (MAR05425)
   behenic acid + 2 H+ + 3 NADPH + 3 O2 -> 4 H2O + 3 NADP+ + Docosanedioicacid  (endoplasmic reticulum)
   Genes: CYP4F2 and CYP4F3
   Evidence: PMID 15716582, 19783438 Closed in the default model.

339. Transport of Docosanedioic Acid by Diffusion (MAR04809)
   Docosanedioicacid [endoplasmic reticulum] -> Docosanedioicacid [cytosol]
   Evidence: PMID 10331655, 11478366 Closed in the default model.

340. Excretion of Docosanedioic Acid (MAR04813)
   Docosanedioicacid [cytosol] <-> Docosanedioicacid [extracellular]
   Evidence: PMID 15716582

341. Fatty Acid Omega Oxidation (C22->W-Ohc22), Endoplasmatic Reticulum (MAR05427)
   behenic acid + NADPH + O2 -> H2O + NADP+ + W-Hydroxydocosanoicacid  (endoplasmic reticulum)
   Genes: CYP4F2 and CYP4F3
   Evidence: PMID 15716582, 19783438

342. Transport of W-Hydroxydocosanoic Acid by Diffusion (MAR06769)
   W-Hydroxydocosanoicacid [endoplasmic reticulum] <-> W-Hydroxydocosanoicacid [cytosol]
   Evidence: PMID 10331655, 11478366

343. Fatty Acid Omega Oxidation (W-Ohc22->C22Dc) (MAR06350)
   H2O + 2 NAD+ + W-Hydroxydocosanoicacid -> 2 H+ + 2 NADH + Docosanedioicacid  (cytosol)
   Genes: ALDH3A2 and ADH5
   Evidence: PMID 15716582

344. Fatty Acid Beta Oxidation (C10:1->C8:0), Peroxisomal (MAR04968)
   (2E)-decenoyl-CoA + CoA + H2O + NAD+ -> acetyl-CoA + H+ + NADH + octanoyl-CoA  (peroxisome)
   Genes: ACAA1 and EHHADH and HSD17B4
   Evidence: PMID 20558530 Closed in the default model.

345. Fatty Acid Beta Xoidation (C12:1->C10), Peroxisomal (MAR05069)
   (2E)-dodecenoyl-CoA + CoA + H2O + NAD+ -> acetyl-CoA + decanoyl-CoA + H+ + NADH  (peroxisome)
   Genes: ACAA1 and EHHADH and HSD17B4
   Evidence: PMID 10709653, 11296696, 11330072, 16766224

346. Fatty Acid Alpha Oxidation (2-Hydroxyphytanoyl Coenzyme A) (NADP), Peroxisomal (MAR05186)
   2-hydroxyphytanoyl-CoA + H2O + NADP+ -> formyl-CoA + 2 H+ + NADPH + pristanic acid  (peroxisome)
   Genes: ALDH3A2 and HACL1
   Evidence: PMID 11356164, 8144536

347. Fatty Acid Alpha Oxidation (2-Hydroxyphytanoyl Coenzyme A) (NAD), Peroxisomal (MAR05187)
   2-hydroxyphytanoyl-CoA + H2O + NAD+ -> formyl-CoA + 2 H+ + NADH + pristanic acid  (peroxisome)
   Genes: ALDH3A2 and HACL1
   Evidence: PMID 11591435 Closed in the default model.

348. Fatty Acid Omega Oxidation (C16->W-Ohc16), Endoplasmatic Reticulum (MAR05341)
   H+ + NADPH + O2 + palmitate -> H2O + NADP+ + 16-hydroxyhexadecanoic acid  (endoplasmic reticulum)
   Genes: CYP4F2 and CYP4F3
   Evidence: PMID 4703570, 9827430, 15060085 Closed in the default model.

349. Transport of W-Hydroxypalmitic Acid by Diffusion (MAR06773)
   16-hydroxyhexadecanoic acid [endoplasmic reticulum] -> 16-hydroxyhexadecanoic acid [cytosol]
   Evidence: PMID 10331655, 11478366 Closed in the default model.

350. Fatty Acid Omega Oxidation (W-Ohc16->C16Dc) (MAR06349)
   16-hydroxyhexadecanoic acid + H2O + 2 NAD+ -> 3 H+ + 2 NADH + Hexadecanediocacid  (cytosol)
   Genes: ALDH3A2 and ADH5
   Evidence: PMID 15060085, 4062873

351. Transport of Hexadecanedioc Acid by Diffusion (MAR06498)
   Hexadecanediocacid [cytosol] <-> Hexadecanediocacid [endoplasmic reticulum]
   Evidence: PMID 10331655, 11478366

352. Fatty Acid Activation (C16Dc), Endoplasmatic Reticulum (MAR05334)
   ATP + CoA + Hexadecanediocacid -> AMP + PPi + Hexadecanedioyl Coenzyme A  (endoplasmic reticulum)
   Genes: ACSL5
   Evidence: PMID 15060085, 4062873

353. Transport of Hexadecanedioyl Coa (MAR06499)
   Hexadecanedioyl Coenzyme A [endoplasmic reticulum] <-> Hexadecanedioyl Coenzyme A [cytosol]
   Genes: DBI
   Evidence: PMID 20511713, 11859412, 16908521, 8001684

354. Transport of Hexadecanedioyl Coa (MAR06502)
   Hexadecanedioyl Coenzyme A [endoplasmic reticulum] -> Hexadecanedioyl Coenzyme A [peroxisome]
   Genes: DBI
   Evidence: PMID 20511713, 11859412, 16908521, 8001684

355. Fatty Acid Beta Oxidation (C16Dc->C14Dc), Peroxisomal (MAR05331)
   CoA + H2O + NAD+ + O2 + Hexadecanedioyl Coenzyme A -> acetyl-CoA + H+ + H2O2 + NADH + Tetradecanedioyl Coenzyme A  (peroxisome)
   Genes: ACAA1 and EHHADH and HSD17B4 and ACOX1
   Evidence: PMID 15060085, 9827430

356. Fatty Acid Beta Oxidation (C14Dc->C12Dc), Peroxisomal (MAR05182)
   CoA + H2O + NAD+ + O2 + Tetradecanedioyl Coenzyme A -> acetyl-CoA + H+ + H2O2 + NADH + Dodecanedioyl Coenzyme A  (peroxisome)
   Genes: ACAA1 and EHHADH and HSD17B4 and ACOX1
   Evidence: PMID 15060085, 9827430, 12651823

357. Thioesterification of Dodecanedioyl Coenzyme A for Release into Cytosol (MAR04509)
   H2O + Dodecanedioyl Coenzyme A -> CoA + H+ + Dodecanedioic Acid  (peroxisome)
   Genes: ACOT8
   Evidence: PMID 15007068, 18538142, 16141203

358. Transport of Dodecanedioic Acid by Diffusion (MAR04515)
   Dodecanedioic Acid [peroxisome] <-> Dodecanedioic Acid [cytosol]
   Evidence: PMID 20086080, 16829065, 19801636, 10446294

359. Activation of Dodecanedioic Acid (MAR04511)
   ATP + CoA + Dodecanedioic Acid -> AMP + PPi + Dodecanedioyl Coenzyme A  (cytosol)
   Evidence: PMID 16103133 Closed in the default model.

360. Fatty Acid Beta Oxidation (C12Dc->C10Dc), Peroxisomal (MAR05100)
   CoA + H2O + NAD+ + O2 + Dodecanedioyl Coenzyme A -> acetyl-CoA + H+ + H2O2 + NADH + Sebacoyl Coenzyme A  (peroxisome)
   Genes: ACAA1 and EHHADH and HSD17B4 and ACOX1
   Evidence: PMID 15060085, 9827430, 20543534 Closed in the default model.

361. Fatty Acid Beta Oxidation (C10Dc->C8Dc) (MAR05026)
   CoA + H2O + NAD+ + O2 + Sebacoyl Coenzyme A -> acetyl-CoA + H+ + H2O2 + NADH + Suberyl Coenzyme A  (peroxisome)
   Genes: ACAA1 and EHHADH and HSD17B4 and ACOX1
   Evidence: PMID 15060085, 9827430 Closed in the default model.

362. Fatty Acid Beta Oxidation (C8Dc->C6Dc), Peroxisomal (MAR06345)
   CoA + H2O + NAD+ + O2 + Suberyl Coenzyme A -> acetyl-CoA + H+ + H2O2 + NADH + Adipoyl Coenzyme A  (peroxisome)
   Genes: ACAA1 and EHHADH and HSD17B4 and ACOX1
   Evidence: PMID 15060085, 9827430 Closed in the default model.

363. Production of Adipoyl Carnitine (MAR04445)
   L-carnitine + Adipoyl Coenzyme A <-> CoA + Adipoyl Carnitine  (peroxisome)
   Genes: CROT
   Evidence: PMID 15060085, 18264800, 20560540

364. Thioesterification of Adipoyl Coenzyme A for Release into Cytosol (MAR04447)
   H2O + Adipoyl Coenzyme A -> CoA + H+ + Adipic Acid  (peroxisome)
   Genes: ACOT8
   Evidence: PMID 15007068, 18538142, 16141203

365. Transport into Cytosol (Diffusion) (MAR04443)
   Adipic Acid [peroxisome] <-> Adipic Acid [cytosol]
   Evidence: PMID 20086080, 16829065, 19801636, 10446294

366. Activation of Adipic Acid for Formation of Adipoyl Carnitine (MAR04441)
   ATP + CoA + Adipic Acid -> AMP + PPi + Adipoyl Coenzyme A  (cytosol)
   Evidence: PMID 16103133 Closed in the default model.

367. Fatty Acid Beta Oxidation (C6Dc->C4Dc), Peroxisomal (MAR06285)
   CoA + H2O + NAD+ + O2 + Adipoyl Coenzyme A -> acetyl-CoA + H+ + H2O2 + NADH + succinyl-CoA  (peroxisome)
   Genes: ACAA1 and EHHADH and HSD17B4 and ACOX1
   Evidence: PMID 15060085, 9827430 Closed in the default model.

368. Production of Succinyl Carnitine (MAR06847)
   L-carnitine + succinyl-CoA <-> CoA + Succinyl Carnitine  (peroxisome)
   Genes: CROT
   Evidence: PMID 15060085, 18264800, 20560540

369. Thioesterification of Succinyl Coenzyme A for Release into Cytosol (MAR06852)
   H2O + succinyl-CoA -> CoA + H+ + succinate  (peroxisome)
   Genes: ACOT8 or ACOT4
   Evidence: PMID 15007068, 18538142, 16141203

370. Formation of 3-Hydroxy-Adipoyl Coa (MAR11529), EC 1.3.3.6, 4.2.1.17
   H2O + O2 + Adipoyl Coenzyme A -> H2O2 + 3-Hydroxy-Adipoyl Coenzyme A  (peroxisome)
   Genes: (EHHADH and ACOX1) or (ECH1 and ACOX1)
   Evidence: PMID 2739576

371. Formation of 3-Hydroxy-Adipate (MAR11530)
   H2O + 3-Hydroxy-Adipoyl Coenzyme A -> CoA + H+ + 3-Hydroxy-Adipate  (peroxisome)
   Evidence: PMID 2739576

372. Thioesterification of Suberyl Coenzyme A for Release into Cytosol (MAR06777)
   H2O + Suberyl Coenzyme A -> CoA + H+ + Suberic Acid  (peroxisome)
   Genes: ACOT8
   Evidence: PMID 15007068, 18538142, 16141203

373. Transport of Suberic Acid into Cytosol (Diffusion) (MAR06821)
   Suberic Acid [peroxisome] <-> Suberic Acid [cytosol]
   Evidence: PMID 20086080, 16829065, 19801636, 10446294

374. Activation of Suberic Acid for Formation of Suberyl Carnitine (MAR06833)
   ATP + CoA + Suberic Acid -> AMP + PPi + Suberyl Coenzyme A  (cytosol)
   Evidence: PMID 16103133 Closed in the default model.

375. Production of Suberyl Carnitine (MAR06832)
   L-carnitine + Suberyl Coenzyme A <-> CoA + Suberyl Carnitine  (peroxisome)
   Genes: CROT
   Evidence: PMID 15060085, 18264800, 20560540

376. Formation of 3-Hydoxy-Suberyl Coa (MAR11539), EC 1.3.3.6, 4.2.1.17
   H2O + O2 + Suberyl Coenzyme A -> H2O2 + 3-Hydoxy-Suberyl Coenzyme A  (peroxisome)
   Genes: (EHHADH and ACOX1) or (ECH1 and ACOX1)

377. Formation of 3-Hydoxy-Suberic Acid (MAR11540)
   H2O + 3-Hydoxy-Suberyl Coenzyme A -> CoA + H+ + 3-Hydoxy-Suberic Acid  (peroxisome)

378. Production of Sebacoyl Carnitine (MAR06809)
   L-carnitine + Sebacoyl Coenzyme A <-> CoA + Sebacoyl Carnitine  (peroxisome)
   Genes: CROT
   Evidence: PMID 15060085, 18264800, 20560540

379. Thioesterification of Sebacoylcoa for Release into Cytosol (MAR06810)
   H2O + Sebacoyl Coenzyme A -> CoA + H+ + Sebacicacid  (peroxisome)
   Genes: ACOT8
   Evidence: PMID 15007068, 18538142, 16141203

380. Formation of 3-Hydroxy-Sebacoyl Coa (MAR11534), EC 1.3.3.6, 4.2.1.17
   H2O + O2 + Sebacoyl Coenzyme A -> H2O2 + 3-Hydroxy-Sebacoyl Coenzyme A  (peroxisome)
   Genes: (EHHADH and ACOX1) or (ECH1 and ACOX1)
   Evidence: PMID 8295400, 14708889, 1444166

381. Formation of 3-Hydroxy-Sebacic Acid (MAR11535)
   H2O + 3-Hydroxy-Sebacoyl Coenzyme A -> CoA + H+ + 3-Hydroxy-Sebacic Acid  (peroxisome)
   Evidence: PMID 8295400, 14708889, 1444166

382. Production of Dodecanedioyl Carnitine (MAR05106)
   L-carnitine + Dodecanedioyl Coenzyme A <-> CoA + Dodecanedioyl Carnitine  (peroxisome)
   Genes: CROT
   Evidence: PMID 15060085, 18264800, 20560540

383. Fatty Acid Beta Oxidation (C17->C15), Mitochondrial (MAR05343)
   CoA + FAD + H2O + heptadecanoyl-CoA + NAD+ -> acetyl-CoA + FADH2 + H+ + NADH + pentadecanoyl-CoA  (mitochondria)
   Genes: ACADVL and HADHA and HADHB
   Evidence: PMID 18391478

384. Beta Oxidation of Long Chain Fatty Acid (Odd Chain) (MAR00755), EC 1.3.99.3
   6 CoA + 6 FAD + 6 H2O + 6 NAD+ + pentadecanoyl-CoA -> 6 acetyl-CoA + 6 FADH2 + 6 H+ + 6 NADH + propanoyl-CoA  (mitochondria)
   Genes: ACADM or ACADS
   Evidence: PMID 2565344

385. Fatty Acid Beta Oxidation (C15->C13), Mitochondrial (MAR05185)
   CoA + FAD + H2O + NAD+ + pentadecanoyl-CoA -> acetyl-CoA + FADH2 + H+ + NADH + Tridecanoyl Coenzyme A  (mitochondria)
   Genes: ACADVL and HADHA and HADHB
   Evidence: PMID 18391478

386. Fatty Acid Beta Oxidation (C13->C11), Mitochondrial (MAR05110)
   CoA + FAD + H2O + NAD+ + Tridecanoyl Coenzyme A -> acetyl-CoA + FADH2 + H+ + NADH + Undecanoyl Coenzyme A  (mitochondria)
   Genes: ACADVL and HADHA and HADHB
   Evidence: PMID 18391478

387. Fatty Acid Beta Oxidation (C11->C9), Mitochondrial (MAR05030)
   CoA + FAD + H2O + NAD+ + Undecanoyl Coenzyme A -> acetyl-CoA + FADH2 + H+ + NADH + Nonanoyl Coenzyme A  (mitochondria)
   Genes: ACADM and ECHS1 and HADH and ACAA2
   Evidence: PMID 18391478

388. Fatty Acid Beta Oxidation (C9->C7), Mitochondrial (MAR06347)
   CoA + FAD + H2O + NAD+ + Nonanoyl Coenzyme A -> acetyl-CoA + FADH2 + H+ + NADH + Heptanoyl Coenzyme A  (mitochondria)
   Genes: ACADM and ECHS1 and HADH and ACAA2
   Evidence: PMID 18391478

389. Fatty Acid Beta Oxidation (C7->C5), Mitochondrial (MAR06319)
   CoA + FAD + H2O + NAD+ + Heptanoyl Coenzyme A -> acetyl-CoA + FADH2 + H+ + NADH + Pentanoyl Coenzyme A  (mitochondria)
   Genes: ACADM and ECHS1 and HADH and ACAA2
   Evidence: PMID 18391478

390. Fatty Acid Beta Oxidation (C5->C3), Mitochondrial (MAR05988)
   CoA + FAD + H2O + NAD+ + Pentanoyl Coenzyme A -> acetyl-CoA + FADH2 + H+ + NADH + propanoyl-CoA  (mitochondria)
   Genes: ACADS and ECHS1 and HADH and ACAA2
   Evidence: PMID 10200137

391. Fatty Acid Beta Oxidation (C18:2->C16:2), Mitochondrial (MAR05356)
   CoA + FAD + H2O + linoleoyl-CoA + NAD+ -> acetyl-CoA + FADH2 + H+ + NADH + 7,10-Hexadecadienoyl Coenzyme A  (mitochondria)
   Genes: ACADVL and HADHA and HADHB

392. Fatty Acid Beta Oxidation (C16:2->C14:2), Mitochondrial (MAR05191)
   CoA + FAD + H2O + NAD+ + 7,10-Hexadecadienoyl Coenzyme A -> acetyl-CoA + FADH2 + H+ + NADH + 5,8-Tetradecadienoyl Coenzyme A  (mitochondria)
   Genes: ACADVL and HADHA and HADHB
   Evidence: PMID 20195903, 20490924, 17143551

393. Fatty Acid Beta Oxidation (C18:2->C18:2Oh), Mitochondrial (MAR05357)
   FAD + H2O + linoleoyl-CoA -> FADH2 + 3-Hydroxyoctadecadienoyl Coenzyme A  (mitochondria)
   Genes: ACADVL and HADHA
   Evidence: PMID 9510849

394. Transport of 3-Hydroxyoctadecadienoyl Coenzyme A from Mitochondria into Cytosol (MAR06688)
   3-Hydroxyoctadecadienoyl Coenzyme A [mitochondria] <-> 3-Hydroxyoctadecadienoyl Coenzyme A [cytosol]
   Genes: DBI
   Evidence: PMID 20511713, 11859412, 16908521, 8001684

395. Fatty Acid Beta Oxidation (C22:5->C22:6), Mitochondrial (MAR05380)
   (4Z,7Z,10Z,13Z,16Z)-docosapentaenoyl-CoA + FAD -> FADH2 + 2,4,7,10,13,16-Docosahexenoyl Coenzyme A  (mitochondria)
   Genes: ACADVL
   Evidence: PMID 17374501

396. Fatty Acid Beta Oxidation (C22:6->C22:5), Mitochondrial (MAR05404)
   H+ + NADPH + 2,4,7,10,13,16-Docosahexenoyl Coenzyme A -> NADP+ + 3,7,10,13,16-Docosapentenoyl Coenzyme A  (mitochondria)
   Genes: DECR1
   Evidence: PMID 7818482

397. Isomerization (C22:5), Mitochondrial (MAR05383)
   3,7,10,13,16-Docosapentenoyl Coenzyme A -> 2,7,10,13,16-Docosapentenoyl Coenzyme A  (mitochondria)
   Genes: ECI1
   Evidence: PMID 15351645

398. Fatty Acid Beta Oxidation (C22:5->C20:4), Mitochondrial (MAR05378)
   CoA + H2O + NAD+ + 2,7,10,13,16-Docosapentenoyl Coenzyme A -> acetyl-CoA + H+ + NADH + 5,8,11,14-Eicosatetraenoyl Coenzyme A  (mitochondria)
   Genes: HADHA and HADHB
   Evidence: PMID 20195903, 20490924, 17143551

399. Fatty Acid Beta Oxidation (C20:4->C18:4), Mitochondrial (MAR05373)
   CoA + FAD + H2O + NAD+ + 5,8,11,14-Eicosatetraenoyl Coenzyme A -> acetyl-CoA + FADH2 + H+ + NADH + 3,6,9,12-Octadecatetraenoyl Coenzyme A  (mitochondria)
   Genes: ACADVL and HADHA and HADHB
   Evidence: PMID 20195903, 20490924, 17143551

400. Isomerization of (C18:4), Mitochondrial (MAR05367)
   3,6,9,12-Octadecatetraenoyl Coenzyme A -> 2,6,9,12-Octadecatetraenoyl Coenzyme A  (mitochondria)
   Genes: ECI1
   Evidence: PMID 15351645

401. Fatty Acid Beta Oxidation (C18:4->C16:3), Mitochondrial (MAR05360)
   CoA + H2O + NAD+ + 2,6,9,12-Octadecatetraenoyl Coenzyme A -> acetyl-CoA + H+ + NADH + 4,7,10-Hexadecatrienoyl Coenzyme A  (mitochondria)
   Genes: HADHA and HADHB
   Evidence: PMID 20195903, 20490924, 17143551

402. Fatty Acid Beta Oxidation (C22:6->C22:7), Mitochondrial (MAR05408)
   (4Z,7Z,10Z,13Z,16Z,19Z)-docosahexaenoyl-CoA + FAD -> FADH2 + 2,4,7,10,13,16,19-Docosaheptenoyl Coenzyme A  (mitochondria)
   Genes: ACADVL
   Evidence: PMID 17374501

403. Fatty Acid Beta Oxidation (C22:7->C22:6), Mitochondrial (MAR05412)
   H+ + NADPH + 2,4,7,10,13,16,19-Docosaheptenoyl Coenzyme A -> NADP+ + 3,7,10,13,16,19-Docosahexenoyl Coenzyme A  (mitochondria)
   Genes: DECR1
   Evidence: PMID 7818482

404. Isomerization (C22:6), Mitochondrial (MAR05410)
   3,7,10,13,16,19-Docosahexenoyl Coenzyme A -> 2,7,10,13,16,19-Docosahexenoyl Coenzyme A  (mitochondria)
   Genes: ECI1
   Evidence: PMID 15351645

405. Fatty Acid Beta Oxidation (C22:6->C20:5), Mitochondrial (MAR05403)
   CoA + H2O + NAD+ + 2,7,10,13,16,19-Docosahexenoyl Coenzyme A -> acetyl-CoA + H+ + NADH + 5,8,11,14,17-Eicosapentenoyl Coenzyme A  (mitochondria)
   Genes: ACADVL and HADHA and HADHB
   Evidence: PMID 20195903, 20490924, 17143551

406. Fatty Acid Beta Oxidation (C20:5->C18:5), Mitochondrial (MAR05376)
   CoA + FAD + H2O + NAD+ + 5,8,11,14,17-Eicosapentenoyl Coenzyme A -> acetyl-CoA + FADH2 + H+ + NADH + 3,6,9,12,15-Octadecapentenoyl Coenzyme A  (mitochondria)
   Genes: ACADVL and HADHA and HADHB
   Evidence: PMID 20195903, 20490924, 17143551

407. Isomerization (C18:5), Mitochondrial (MAR05370)
   3,6,9,12,15-Octadecapentenoyl Coenzyme A -> 2,6,9,12,15-Octadecapentenoyl Coenzyme A  (mitochondria)
   Genes: ECI1
   Evidence: PMID 15351645

408. Fatty Acid Beta Oxidation (C18:5->C16:4), Mitochondrial (MAR05369)
   CoA + H2O + NAD+ + 2,6,9,12,15-Octadecapentenoyl Coenzyme A -> acetyl-CoA + H+ + NADH + 4,7,10,13-Hexadecatetraenoyl Coenzyme A  (mitochondria)
   Genes: ACADVL and HADHA and HADHB
   Evidence: PMID 20195903, 20490924, 17143551

409. Hydrolysis of 5, 8, 11, 14, 17-Eicosapentenoylcoa to 5, 8, 11, 14, 17-Eicosapentenoic Acid (MAR11752), EC 3.1.2.2
   H2O + 5,8,11,14,17-Eicosapentenoyl Coenzyme A -> CoA + H+ + 5,8,11,14,17-Eicosapentenoic Acid  (mitochondria)
   Genes: ACOT7 or ACOT8 or ACOT13 or ACOT2
   Evidence: PMID 11755680

410. Fatty Acid Beta Oxidation (C24:1->C22:1), Peroxisomal (MAR05428)
   (15Z)-tetracosenoyl-CoA + CoA + H2O + NAD+ + O2 -> acetyl-CoA + H+ + H2O2 + NADH + 13-Docosenoyl Coenzyme A  (peroxisome)
   Genes: ACAA1 and EHHADH and HSD17B4 and ACOX1
   Evidence: PMID 20626744 Closed in the default model.

411. Fatty Acid Beta Oxidation (C22:1->C20:1), Peroxisomal (MAR05377)
   CoA + H2O + NAD+ + O2 + 13-Docosenoyl Coenzyme A -> acetyl-CoA + H+ + H2O2 + NADH + 11-Eicosenoyl Coenzyme A  (peroxisome)
   Genes: ACAA1 and EHHADH and HSD17B4 and ACOX1
   Evidence: PMID 20626744

412. Fatty Acid Beta Xoidation (C20:1->C18:1), Peroxisomal (MAR05372)
   CoA + H2O + NAD+ + O2 + 11-Eicosenoyl Coenzyme A -> acetyl-CoA + H+ + H2O2 + NADH + 9-Octadecenoyl Coenzyme A  (peroxisome)
   Genes: ACAA1 and EHHADH and HSD17B4 and ACOX1
   Evidence: PMID 20626744, 3821403

413. Fatty Acid Beta Xoidation (C18:1->C16:1), Peroxisomal (MAR05350)
   CoA + H2O + NAD+ + O2 + 9-Octadecenoyl Coenzyme A -> acetyl-CoA + H+ + H2O2 + NADH + 7-Hexadecenoyl Coenzyme A  (peroxisome)
   Genes: ACAA1 and EHHADH and HSD17B4 and ACOX1
   Evidence: PMID 10709653, 11296696, 11330072, 16766224, 3821403

414. Fatty Acid Beta Xoidation (C16:1->C14:1), Peroxisomal (MAR05189)
   CoA + H2O + NAD+ + O2 + 7-Hexadecenoyl Coenzyme A -> acetyl-CoA + H+ + H2O2 + NADH + 5-Tetradecenoyl Coenzyme A  (peroxisome)
   Genes: ACAA1 and EHHADH and HSD17B4 and ACOX1
   Evidence: PMID 10709653, 11296696, 11330072, 16766224

415. Fatty Acid Beta Xoidation (C14:1->C12:1), Peroxisomal (MAR05119)
   CoA + H2O + NAD+ + O2 + 5-Tetradecenoyl Coenzyme A -> (3Z)-dodecenoyl-CoA + acetyl-CoA + H+ + H2O2 + NADH  (peroxisome)
   Genes: ACAA1 and EHHADH and HSD17B4 and ACOX1
   Evidence: PMID 10709653, 11296696, 11330072, 16766224

416. Fatty Acid Beta Oxidation (C5->C5Oh), Mitochondrial (MAR05999)
   3-methylcrotonyl-CoA + H2O -> 3-Hydroxyisovaleryl Coenzyme A  (mitochondria)
   Evidence: PMID 8582058

417. Transport of 3-Hydroxyisovalerylcoa from Mitochondria into the Cytosol (MAR06503)
   3-Hydroxyisovaleryl Coenzyme A [mitochondria] <-> 3-Hydroxyisovaleryl Coenzyme A [cytosol]
   Genes: DBI
   Evidence: PMID 20511713, 11859412, 16908521, 8001684

418. Fatty Acid Beta Oxidation Trans (C18:2->C16:2), Mitochondrial (MAR06452)
   (6Z,9Z)-octadecadienoyl-CoA + CoA + FAD + H2O + NAD+ -> acetyl-CoA + FADH2 + H+ + NADH + Trans7,10-Hexadecadienoyl Coenzyme A  (mitochondria)
   Genes: ACADVL and HADHA and HADHB
   Evidence: PMID 20195903, 20490924, 17143551

419. Fatty Acid Beta Oxidation (C16:2->C16:2Oh), Mitochondrial (MAR05192)
   FAD + H2O + Trans7,10-Hexadecadienoyl Coenzyme A -> FADH2 + 3-Hydroxy Trans7,10-Hexadecadienoyl Coenzyme A  (mitochondria)
   Genes: ACADVL and HADHA
   Evidence: PMID 21281499

420. Transport of 3-Hydroxy Trans7, 10-Hexadecadienoylcoa from Mitochondria into Cytosol (MAR04616)
   3-Hydroxy Trans7,10-Hexadecadienoyl Coenzyme A [mitochondria] <-> 3-Hydroxy Trans7,10-Hexadecadienoyl Coenzyme A [cytosol]
   Genes: DBI
   Evidence: PMID 20511713, 11859412, 16908521, 8001684

421. Fatty Acid Beta Oxidation Trans (C16:2->C14:2), Mitochondrial (MAR06449)
   CoA + FAD + H2O + NAD+ + Trans7,10-Hexadecadienoyl Coenzyme A -> acetyl-CoA + FADH2 + H+ + NADH + Trans5,8Tetradecadienoyl Coenzyme A  (mitochondria)
   Genes: ACADVL and HADHA and HADHB
   Evidence: PMID 20195903, 20490924, 17143551

422. Fatty Acid Beta Oxidation (C14:2->C14:2Oh), Mitochondrial (MAR05176)
   FAD + H2O + Trans5,8Tetradecadienoyl Coenzyme A -> FADH2 + 3-Hydroxy Trans5,8Tetradecadienoyl Coenzyme A  (mitochondria)
   Genes: ACADVL and HADHA
   Evidence: PMID 21281499

423. Transport of 3-Hydroxytetradeca Dienoyl Coenzyme A from Mitochondria into Cytosol (MAR04578)
   3-Hydroxy Trans5,8Tetradecadienoyl Coenzyme A [mitochondria] <-> 3-Hydroxy Trans5,8Tetradecadienoyl Coenzyme A [cytosol]
   Genes: DBI
   Evidence: PMID 20511713, 11859412, 16908521, 8001684

424. Fatty Acid Beta Oxidation Trans (C14:2->C12:2), Mitochondrial (MAR06437)
   CoA + FAD + H2O + NAD+ + Trans5,8Tetradecadienoyl Coenzyme A -> acetyl-CoA + FADH2 + H+ + NADH + Trans3,6Dodecadienoyl Coenzyme A  (mitochondria)
   Genes: ACADVL and HADHA and HADHB
   Evidence: PMID 20195903, 20490924, 17143551

425. Isomerization Trans (C12:2), Mitochondrial (MAR06418)
   Trans3,6Dodecadienoyl Coenzyme A -> Trans2,6Dodecadienoyl Coenzyme A  (mitochondria)
   Genes: ECI1
   Evidence: PMID 15351645

426. Fatty Acid Beta Oxidation Trans (C12:2->C10:1), Mitochondrial (MAR06407)
   CoA + H2O + NAD+ + Trans2,6Dodecadienoyl Coenzyme A -> acetyl-CoA + H+ + NADH + Trans4Decenoyl Coenzyme A  (mitochondria)
   Genes: ECHS1 and HADH and ACAA2
   Evidence: PMID 20195903, 20490924, 17143551

427. Fatty Acid Beta Oxidation Trans (C10:1->C10:2), Mitochondrial (MAR06378)
   FAD + Trans4Decenoyl Coenzyme A -> FADH2 + Cis2Trans4Decadienoyl Coenzyme A  (mitochondria)
   Genes: ACADM
   Evidence: PMID 15337167

428. Fatty Acid Beta Oxidation Trans (C10:2->C10:1), Mitochondrial (MAR06390)
   H+ + NADPH + Cis2Trans4Decadienoyl Coenzyme A -> NADP+ + trans-3-decenoyl-CoA  (mitochondria)
   Genes: DECR1
   Evidence: PMID 7818482

429. Hydrolysis of Trans7, 10-Hexadecadienoylcoa to 7Z, 10Z-Hexadecadienoic Acid (MAR11736), EC 3.1.2.2
   H2O + Trans7,10-Hexadecadienoyl Coenzyme A -> CoA + H+ + 7Z,10Z-Hexadecadienoic Acid  (mitochondria)
   Genes: ACOT7 or ACOT8 or ACOT13 or ACOT2
   Evidence: PMID 11755680

430. Transport of Glutaryl Coenzyme A from Mitochondria into Cytosol (MAR06485)
   glutaryl-CoA [mitochondria] <-> glutaryl-CoA [cytosol]
   Genes: DBI
   Evidence: PMID 20511713, 11859412, 16908521, 8001684

431. Transport of Isovaleryl Coenzyme A from Mitochondria into Cytosol (MAR06593)
   isovaleryl-CoA [mitochondria] -> isovaleryl-CoA [cytosol]
   Genes: DBI
   Evidence: PMID 20511713, 11859412, 16908521, 8001684

432. Uptake of Vaccenic Acid (MAR06604)
   ATP [cytosol] + cis-vaccenic acid [extracellular] + CoA [cytosol] -> AMP [cytosol] + PPi [cytosol] + 11-Octadecenoyl Coenzyme A [cytosol]
   Genes: SLC27A5 or SLC27A6 or SLC27A1 or SLC27A2 or SLC27A3 or SLC27A4
   Evidence: PMID 16868315, 17901542, 16357361, 17495600 Closed in the default model.

433. Transport of 3-Hydroxy-Octadecenoyl Carnitine into Extra Cellular Space (MAR06706)
   3-Hydroxy-Octadecenoyl Carnitine [cytosol] -> 3-Hydroxy-Octadecenoyl Carnitine [extracellular]
   Evidence: PMID 19720082 Closed in the default model.

434. Activation of Succinate (MAR06846)
   ATP + CoA + succinate -> AMP + PPi + succinyl-CoA  (cytosol)
   Evidence: PMID 16103133

435. Transport of Myristoyl Carnitine into Extra Cellular Space (MAR06853)
   tetradecenoylcarnitine(5) [cytosol] -> tetradecenoylcarnitine(5) [extracellular]
   Evidence: PMID 19720082 Closed in the default model.

436. Transport of Tetradecenoyl Carnitine into Extra Cellular Space (MAR06857)
   Tetradecenoyl Carnitine [cytosol] -> Tetradecenoyl Carnitine [extracellular]
   Evidence: PMID 19720082 Closed in the default model.

437. Acylcoa Hydrolase, Cis, Cis-11, 14-Eicosadienoyl Coenzyme A (MAR09948), EC 3.1.2.2
   (11Z,14Z)-eicosadienoyl-CoA + H2O -> CoA + H+ + Cis,Cis-11,14-Eicosadienoic Acid  (cytosol)

438. Acylcoa Hydrolase, Cytosolic (MAR09949), EC 3.1.2.2
   H2O + hexanoyl-CoA -> CoA + H+ + Hexanoate (N-C6:0)  (cytosol) Closed in the default model.

439. Hydrolysis of Tetradecadienoyl Coenzyme A to Cis-5, 8-Tetradecadienoic Acid (MAR09950), EC 3.1.2.2
   H2O + Tetradecadienoyl Coenzyme A -> CoA + H+ + Cia-5,8, Tetradecadienoic Acid  (cytosol) Closed in the default model.

440. Hydrolysis of Fatty Acyl Coenzyme A (14:1) (MAR11294)
   H2O + Tetradecenoyl Coenzyme A (N-C14:1) -> (9E)-tetradecenoic acid + CoA + H+  (cytosol)
   Genes: ACOT1

441. Formation of Hexanoic Acid (MAR11544)
   H2O + hexanoyl-CoA -> CoA + H+ + hexanoic acid  (cytosol)
   Evidence: PMID 8371066 Closed in the default model.

442. Formation of 5-Hydroxy-Hexanoate (MAR11545)
   H+ + hexanoic acid + NADPH + O2 -> H2O + NADP+ + 5-Hydroxyhexanoic Acid  (cytosol)
   Evidence: PMID 8371066 Closed in the default model.

443. Formation of 7-Hydroxy-Octanoate (MAR11548)
   H+ + NADPH + O2 + octanoic acid -> H2O + NADP+ + 7-Hydroxy-Octanoate  (cytosol)
   Evidence: PMID 8799296, 2094705 Closed in the default model.

444. Formation of Ethylmalonyl Coa (MAR11551)
   butyryl-CoA + CO2 -> H+ + Ethylmalonyl Coenzyme A  (cytosol)
   Evidence: PMID 500826, 8283379, 22133302, 8725270 Closed in the default model.

445. Formation of Ethylmalonic Acid (MAR11552)
   H2O + Ethylmalonyl Coenzyme A -> CoA + H+ + Ethylmalonic Acid  (cytosol)
   Evidence: PMID 500826, 8283379, 22133302, 8725270 Closed in the default model.

446. Formation of Methyl-Succinyl Coa (MAR11558), EC 1.1.1.27
   Ethylmalonyl Coenzyme A -> Methyl-Succinyl Coenzyme A  (cytosol)
   Evidence: PMID 8799296, 2094705 Closed in the default model.

447. Formation of Methyl-Succinate (MAR11559)
   H2O + Methyl-Succinyl Coenzyme A -> CoA + H+ + Methyl-Succinate  (cytosol)
   Evidence: PMID 8799296, 2094705 Closed in the default model.

448. Dehydrogenation of Heptadecanoyl Coa (MAR11744), EC 1.3.8.8
   FAD + heptadecanoyl-CoA -> FADH2 + Trans-Delta-2-Heptadecanoyl Coenzyme A  (mitochondria)
   Genes: ACADL

449. Hydrolysis of Heptadecenoyl Coa (MAR11745), EC 3.1.2.2
   H2O + Trans-Delta-2-Heptadecanoyl Coenzyme A -> CoA + H+ + Trans-Delta-2-Heptadecanoic Acid  (mitochondria)
   Genes: ACOT7 or ACOT8 or ACOT13 or ACOT2
   Evidence: PMID 11755680

450. Hydrolysis of Trans, Cis, Cis-2, 11, 14-Eicosatrienoyl Coenzyme A to Trans, Cis, Cis-2, 11, 14-Eicosatrienoic Acid (MAR11749), EC 3.1.2.2
   H2O + trans,cis,cis-2,11,14-eicosatrienoyl-CoA -> CoA + H+ + Trans,Cis,Cis-2,11,14-Eicosatrienoic Acid  (cytosol)
   Genes: ACOT7 or ACOT13 or ACOT11 or ACOT1
   Evidence: PMID 11755680 Closed in the default model.

451. Electron Transfer Flavoprotein (MAR00562)
   FADH2 + Electron Transfer Flavoprotein Oxidized -> FAD + Electron Transfer Flavoprotein Reduced  (mitochondria)
   Genes: ETFB and ETFA
   Evidence: PMID 3170610, 7601336

452. Electron Transfer Flavoprotein-Ubiquinone Oxidoreductase (MAR00563), EC 1.5.5.1
   ubiquinone + Electron Transfer Flavoprotein Reduced -> ubiquinol + Electron Transfer Flavoprotein Oxidized  (mitochondria)
   Genes: ETFDH
   Evidence: PMID 10444348, 12049629

453. Peroxisomal Acyl Coenzyme A Thioesterase (MAR01675)
   H2O + phytanoyl-CoA -> CoA + H+ + Phytanate  (peroxisome)
   Genes: ACOT2
   Evidence: PMID 10944470

454. Fatty Acid Activation (C16Br), Peroxisomal (MAR05323)
   ATP + CoA + Phytanate -> AMP + phytanoyl-CoA + PPi  (peroxisome)
   Genes: SLC27A2
   Evidence: PMID 11591435

Boundary reactions, extracellular, both ways: Cis,Cis-11,14-Eicosadienoic Acid.